Path2Models BMID000000142253: D-Alanine metabolism
Organism: Listeria monocytogenes La111
4 reactions and 5 genes.
The model assigns no subsystems; reactions are grouped by the KEGG pathway of their KEGG reaction, so a group may be only a fragment of its pathway. Arrows are two-way because the pipeline did not curate directions.

1. D-alanine:D-alanine ligase (ADP-forming), EC 6.3.2.4
   H(+) + D-alanyl-D-alanine + ADP + phosphate <-> 2 D-alanine zwitterion + ATP  (intracellular)
   Genes: BN418_1026
   KEGG R01150

2. D-Alanine:2-oxoglutarate aminotransferase, EC 2.6.1.21
   pyruvate + D-glutamate <-> D-alanine zwitterion + 2-oxoglutarate  (intracellular)
   Genes: BN418_1908
   KEGG R01148

3. alanine racemase, EC 5.1.1.1
   D-alanine zwitterion <-> L-alanine zwitterion  (intracellular)
   Genes: BN418_1073
   KEGG R00401

4. D-Alanine:poly(ribitol phosphate) ligase (AMP-forming), EC 6.1.1.13
   H(+) + diphosphate(3-) + AMP + O-D-alanyl-poly(ribitol phosphate) <-> D-alanine zwitterion + poly(ribitol phosphate) + ATP  (intracellular)
   Genes: BN418_1178 or BN418_1181
   KEGG R02718

Genes: BN418_1026, BN418_1908, BN418_1073, BN418_1178, BN418_1181